Organism: Phascolarctobacterium succinatutens YIT 12067
Category: Metabolite Pathway / Metabolic
Propagated by homology from SMP0001910

## Summary
Curcumin is metabolized by being reduced through a NADPH dependent curcumin reductase resulting in a dihydrocurcumin. This compound is then reduced again through a NADPH-dependent dihydrocurcumin reductase resulting in a tetrahydrocurcumin. It is not know yet how this compound enters E.coli

Pathway: Curcumin Degradation (SMP0467360)